A KEGG organism pathway
Organism: Xanthomonas citri pv. fuscans (Prokaryotes > Bacteria > other Gammaproteobacteria > Xanthomonas)
Derived from the reference map by orthology, which does not show that the pathway is active here.

[Reaction sequence 1]
(1) L-Glutamate => gamma-L-Glutamyl-L-cysteine. ATP + L-Glutamate + L-Cysteine <=> ADP + Orthophosphate + gamma-L-Glutamyl-L-cysteine (R00894, EC 6.3.2.2). Catalysed by glutamate---cysteine ligase: XFF4834R_chr07360.
(2) gamma-L-Glutamyl-L-cysteine => Glutathione. ATP + gamma-L-Glutamyl-L-cysteine + Glycine <=> ADP + Orthophosphate + Glutathione (R00497, EC 6.3.2.3). Catalysed by glutathione synthase: gshB (XFF4834R_chr15290).

[Further reactions]
  NADPH + Glutathione disulfide => NADP+ + Glutathione. 2 Glutathione + NADP+ <=> Glutathione disulfide + NADPH + H+ (R00115, EC 1.8.1.7). Catalysed by glutathione reductase (NADPH): gor (XFF4834R_chr18820).
  Glutathione => Glutathione disulfide. Hydrogen peroxide + 2 Glutathione <=> Glutathione disulfide + 2 H2O (R00274, EC 1.11.1.9). Catalysed by glutathione peroxidase: XFF4834R_chr29640, gpo (XFF4834R_chr30410), btuE (XFF4834R_chr42310).
  Glutathione => Cys-Gly + L-Glutamate. Glutathione + H2O <=> Cys-Gly + L-Glutamate (R00494, EC 3.4.19.13). Catalysed by gamma-glutamyltranspeptidase / glutathione hydrolase: ggt2 (XFF4834R_chr11970), ggt3 (XFF4834R_chr25340).
  Cys-Gly => Glycine + L-Cysteine. Cys-Gly + H2O <=> L-Cysteine + Glycine (R00899, EC 3.4.11.1). Catalysed by leucyl aminopeptidase: pepA1 (XFF4834R_chr34510), pepA2 (XFF4834R_chr38510).
  Glutathione + L-Amino acid => (5-L-Glutamyl)-L-amino acid + Cys-Gly. Glutathione + L-Amino acid <=> Cys-Gly + (5-L-Glutamyl)-L-amino acid (R01262, EC 2.3.2.2). Catalysed by gamma-glutamyltranspeptidase / glutathione hydrolase: ggt2, ggt3.
  RX + Glutathione => R-S-Glutathione. RX + Glutathione <=> Halide + R-S-Glutathione (R03522, EC 2.5.1.18). Catalysed by glutathione S-transferase: gst1 (XFF4834R_chr09010), gst2 (XFF4834R_chr10130), XFF4834R_chr14260, gst6 (XFF4834R_chr24050), gst5 (XFF4834R_chr30240), gst4 (XFF4834R_chr30370), gst3 (XFF4834R_chr32370), gst (XFF4834R_chr37110), gst8 (XFF4834R_chr42360).
  R-S-Glutathione => R-S-Cysteinylglycine + L-Glutamate. R-S-Glutathione + H2O <=> R-S-Cysteinylglycine + L-Glutamate (R03916, EC 2.3.2.2). Catalysed by gamma-glutamyltranspeptidase / glutathione hydrolase: ggt2, ggt3.
  R-S-Cysteinylglycine => S-Substituted L-cysteine + Glycine. R-S-Cysteinylglycine + H2O <=> S-Substituted L-cysteine + Glycine (R04951, EC 3.4.11.1). Catalysed by leucyl aminopeptidase: pepA1, pepA2.
  Glutathione => Glutathione disulfide. 2 Glutathione + ROOH <=> Glutathione disulfide + H2O + ROH (R12578, EC 1.11.1.27). Catalysed by glutaredoxin/glutathione-dependent peroxiredoxin: XFF4834R_chr33950.
  NADP+ => NADPH. Isocitrate + NADP+ <=> 2-Oxoglutarate + CO2 + NADPH + H+ (R00267, EC 1.1.1.42). Catalysed by isocitrate dehydrogenase: XFF4834R_chr37300.
  NADP+ => NADPH. 6-Phospho-D-gluconate + NADP+ <=> D-Ribulose 5-phosphate + CO2 + NADPH + H+ (R01528, EC 1.1.1.44). Catalysed by 6-phosphogluconate dehydrogenase: XFF4834R_chr06890.
  NADP+ => NADPH. beta-D-Glucose 6-phosphate + NADP+ <=> D-Glucono-1,5-lactone 6-phosphate + NADPH + H+ (R02736, EC 1.1.1.363, 1.1.1.49). Catalysed by glucose-6-phosphate 1-dehydrogenase: XFF4834R_chr21760, XFF4834R_chr39490.
  Putrescine => Spermidine. S-Adenosylmethioninamine + Putrescine <=> 5'-Methylthioadenosine + Spermidine (R01920, EC 2.5.1.16). Catalysed by spermidine synthase: speE (XFF4834R_chr38140).
  Cadaverine => Aminopropylcadaverine. S-Adenosylmethioninamine + Cadaverine <=> 5'-Methylthioadenosine + Aminopropylcadaverine (R08359, EC 2.5.1.16). Catalysed by spermidine synthase: speE.

The pathway described above: Glutathione metabolism - Xanthomonas citri pv. fuscans
KEGG pathway xfu00480
Class: Metabolism > Metabolism of other amino acids

[Modules complete in this genome]
  Glutathione biosynthesis, glutamate => glutathione (M00118)
